Thiamine metabolism in Ligilactobacillus murinus
Subsystem of Lactobacillus murinus strain UBA3408 (Tjmoutinho/Lactobacillus), a genome-scale metabolic model of Ligilactobacillus murinus. It holds 3 reactions and 3 genes.
The model file names no subsystems; reactions are grouped by the subsystem or pathway that their identifiers have in BiGG, VMH, KEGG or MetaCyc, so a group may be only a fragment of its pathway.

- ATP + Thiamin ⇌ AMP + TPP + H+ in the cytosol. ATP:thiamine diphosphotransferase (EC 2.7.6.2), encoded by 1622_._18_._peg_._56.
- ATP + H+ + Thiamine phosphate ⇌ ADP + TPP in the cytosol. ATP:thiamin-phosphate phosphotransferase (EC 2.7.4.16), encoded by 1622_._18_._peg_._899.
- H2O + Thiamin → H+ + Toxopyrimidine + 4-Methyl-5--2-hydroxyethyl-thiazole in the cytosol. Thiamin hydrolase (EC 3.5.99.2), encoded by 1622_._18_._peg_._388.